Folate biosynthesis in an organism or community that the file does not name
Subsystem of SRR9205757.asm1 (Gibbons-Lab/2021_microbiome_course_data), a genome-scale metabolic model of an organism or community that the file does not name. It holds 6 reactions and 4 genes.
The model file names no subsystems; reactions are grouped by the subsystem or pathway that their identifiers have in BiGG, VMH, KEGG or MetaCyc, so a group may be only a fragment of its pathway.

1. DACL
   4-aminobenzoate-glutamate + H2O + H+ <-> 4-Aminobenzoate + D-Glutamate  (cytosol)

2. Dihydropteroate synthase (DHPS)
   2 Amino 4 hydroxy 6 hydroxymethyl 7 8 dihydropteridine + 4-Aminobenzoate -> Dihydropteroate + H2O  (cytosol)
   Genes: k141_288_294
   MetaNetX MNXR142732

3. Dihydrofolate:NAD+ oxidoreductase (DHFOR), EC 1.5.1.3
   Folate + H+ + Nicotinamide adenine dinucleotide - reduced -> 7,8-Dihydrofolate + Nicotinamide adenine dinucleotide  (cytosol)
   Genes: k141_142_105
   KEGG R02235; MetaNetX MNXR97399

4. Dihydroneopterin aldolase (DHNPA_1)
   Dihydroneopterin -> 2 Amino 4 hydroxy 6 hydroxymethyl 7 8 dihydropteridine + Glycolaldehyde  (cytosol)
   Genes: k141_266_176 or k141_300_227
   MetaNetX MNXR138235

5. 5,6,7,8-Tetrahydrofolate:NAD+ oxidoreductase (THFOR1), EC 1.5.1.3
   Folate + 2 H+ + 2 Nicotinamide adenine dinucleotide - reduced -> 2 Nicotinamide adenine dinucleotide + 5,6,7,8-Tetrahydrofolate  (cytosol)
   Genes: k141_142_105
   KEGG R00937; MetaNetX MNXR104809

6. 5,6,7,8-Tetrahydrofolate:NADP+ oxidoreductase (THFOR2), EC 1.5.1.3
   Folate + 2 H+ + 2 Nicotinamide adenine dinucleotide phosphate - reduced -> 2 Nicotinamide adenine dinucleotide phosphate + 5,6,7,8-Tetrahydrofolate  (cytosol)
   Genes: k141_142_105
   KEGG R00940; MetaNetX MNXR104810

Genes: k141_142_105, k141_266_176, k141_300_227, k141_288_294